One subsystem of 1196191.3 (emmamglass/PATHGENN), a genome-scale metabolic model of Listeria monocytogenes serotype 1/2a str. 10-1321: 16 reactions and 20 genes.
The model file names no subsystems; reactions are grouped by the subsystem or pathway that their identifiers have in BiGG, VMH, KEGG or MetaCyc, so a group may be only a fragment of its pathway.
Gene identifiers with a prefix, such as lmn:LM5578_2813, appear to be sequence matches in KEGG and can belong to other species.

- Phosphatidylethanolamine + H2O <-> Phosphoethanolamine + H+ + 1,2-Diacyl-sn-glycerol in the cytosol. Phosphatidylethanolamine Ethanolaminephosphohydrolase (EC 3.1.4.3), encoded by lmn:LM5578_2813.
- Phosphatidylglycerol + H2O <-> Glycerol-3-phosphate + H+ + 1,2-Diacyl-sn-glycerol in the cytosol. Phosphatidylglycerol cholinephosphohydrolase (EC 3.1.4.3), encoded by lmn:LM5578_2813.
- CTP + Glycerol-3-phosphate <-> CDPglycerol + PPi in the cytosol. CTP:sn-glycerol-3-phosphate cytidylyltransferase (EC 2.7.7.39), encoded by lmo:lmo1089.
- FAD + Glycerol-3-phosphate <-> FADH2 + Glycerone-phosphate in the cytosol. RXN-6841 (EC 1.1.5.3, 1.1.99.5), encoded by lmo:lmo1293.
- NAD + Glycerol-3-phosphate <-> NADH + H+ + Glycerone-phosphate in the cytosol. 1.1.1.8-RXN (EC 1.1.1.94), encoded by lmo:lmo1936.
- NADP + Glycerol-3-phosphate <-> NADPH + H+ + Glycerone-phosphate in the cytosol. Glycerol-3-Phosphate Dehydrogenase (Nad(P)+)-(Nadp) (EC 1.1.1.94), encoded by lmo:lmo1936.
- Glycerol-3-phosphate + Geranylgeranyl diphosphate -> sn-3-O-(Geranylgeranyl)glycerol 1-phosphate + PPi + H+ in the cytosol. Geranylgeranyl Diphosphate:Sn-Glyceryl Phosphate Geranylgeranyltransferase (EC 2.5.1.41), encoded by mez:Mtc_2486.
- Glycerol-3-phosphate + CDP-diacylglycerol <-> CMP + H+ + Phosphatidylglycerophosphate in the cytosol. CDPdiacylglycerol:sn-glycerol-3-phosphate 3-phosphatidyltransferase (EC 2.7.8.5), encoded by lmo:lmo1396.
- Phosphatidylglycerophosphate + H2O <-> Phosphate + Phosphatidylglycerol in the cytosol. Phosphatidylglycerophosphate phosphohydrolase (EC 3.1.3.27), encoded by bpu:BPUM_2891.
- 2 Phosphatidylglycerol <-> Cardiolipin + Glycerol in the cytosol. cardiolipin synthase (EC 2.7.8.-), encoded by lmo:lmo2503 or lmn:LM5578_3015 or anr:Ana3638_18280 or xph:XppCFBP6546_13635.
- Glycerophosphoethanolamine + H2O -> Aminoethanol + H+ + Glycerol-3-phosphate in the cytosol. Glycerophosphodiester phosphodiesterase (Glycerophosphoethanolamine) (EC 3.1.4.2, 3.1.4.46), encoded by bcf:bcf_13095 or euz:DVS28_a5011 or lmn:LM5578_1430 or lmn:LM5578_0644.
- Aminoethanol -> Acetaldehyde + NH3 in the cytosol. Ethanolamine Ammonia-Lyase (Acetaldehyde-Forming) (EC 4.3.1.7), encoded by lmn:LM5578_1247 or lmo:lmo1176 or lmo:lmo1175.
- H2O + Phosphatidylethanolamine <-> H+ + Aminoethanol + 1,2-diacyl-sn-glycerol 3-phosphate in the cytosol. Phosphatidylethanolamine phosphatidohydrolase (EC 3.1.4.4), encoded by pprf:DPRO_1097.
- Lecithin + H2O <-> H+ + Choline + 1,2-diacyl-sn-glycerol 3-phosphate in the cytosol. Phosphatidylcholine phosphatidohydrolase (EC 3.1.4.4), encoded by pprf:DPRO_1097.
- CTP + 1,2-diacyl-sn-glycerol 3-phosphate <-> CDP-diacylglycerol + PPi in the cytosol. CTP:phosphatidate cytidyltransferase (EC 2.7.7.41), encoded by lmo:lmo1316.
- Glycerophosphocholine + H2O -> Choline + H+ + Glycerol-3-phosphate in the cytosol. Sn-Glycero-3-Phosphocholine Glycerophosphohydrolase (EC 3.1.4.2, 3.1.4.46), encoded by bcf:bcf_13095 or euz:DVS28_a5011 or lmn:LM5578_1430 or lmn:LM5578_0644.

Genes: lmn:LM5578_2813, bcf:bcf_13095, euz:DVS28_a5011, lmn:LM5578_1430, lmn:LM5578_0644, lmn:LM5578_1247, lmo:lmo1176, lmo:lmo1175, lmo:lmo1089, bpu:BPUM_2891, pprf:DPRO_1097, lmo:lmo2503, lmn:LM5578_3015, anr:Ana3638_18280, xph:XppCFBP6546_13635, lmo:lmo1316, lmo:lmo1293, lmo:lmo1936, mez:Mtc_2486, lmo:lmo1396

Subsystem: Glycerophospholipid metabolism